# Carotenoid biosynthesis - Synechococcus sp. WH 8101
KEGG pathway synu00906
Organism: Synechococcus sp. WH 8101 (Prokaryotes > Bacteria > Cyanobacteriota > Synechococcus)
Genes are placed on KEGG's reference pathway by orthology. The organism may not use every step.
Only part of this genome's gene assignments is listed here.
Class: Metabolism > Metabolism of terpenoids and polyketides

Reactions:
  7,9,7',9'-tetracis-Lycopene <=> Lycopene (R07512, EC 5.2.1.13). Catalysed by prolycopene isomerase: SynWH8101_0979.
  beta-Carotene => Echinenone. beta-Carotene + 2 Reduced acceptor + 2 Oxygen <=> Echinenone + 2 Acceptor + 3 H2O (R05345, EC 1.14.99.63). Catalysed by beta-carotene/zeaxanthin 4-ketolase: SynWH8101_1309.
  Echinenone => Canthaxanthin. Echinenone + 2 Reduced acceptor + 2 Oxygen <=> Canthaxanthin + 2 Acceptor + 3 H2O (R07563, EC 1.14.99.63). Catalysed by beta-carotene/zeaxanthin 4-ketolase: SynWH8101_1309.
  (3R,2'S)-Myxol 2'-alpha-L-fucoside => (3S,2'S)-4-Ketomyxol 2'-alpha-L-fucoside. (3R,2'S)-Myxol 2'-alpha-L-fucoside + 2 Reduced acceptor + 2 Oxygen <=> (3S,2'S)-4-Ketomyxol 2'-alpha-L-fucoside + 2 Acceptor + 3 H2O (R07557, EC 1.14.99.64). Catalysed by beta-carotene/zeaxanthin 4-ketolase: SynWH8101_1309.
  3'-Hydroxyechinenone => Phoenicoxanthin. 3'-Hydroxyechinenone + 2 Reduced acceptor + 2 Oxygen <=> Phoenicoxanthin + 2 Acceptor + 3 H2O (R07566, EC 1.14.99.64). Catalysed by beta-carotene/zeaxanthin 4-ketolase: SynWH8101_1309.
  Adonixanthin => Astaxanthin. Adonixanthin + 2 Reduced acceptor + 2 Oxygen <=> Astaxanthin + 2 Acceptor + 3 H2O (R07573, EC 1.14.99.64). Catalysed by beta-carotene/zeaxanthin 4-ketolase: SynWH8101_1309.
  3-Hydroxyechinenone => Phoenicoxanthin. 3-Hydroxyechinenone + 2 Reduced acceptor + 2 Oxygen <=> Phoenicoxanthin + 2 Acceptor + 3 H2O (R07567, EC 1.14.99.63). Catalysed by beta-carotene/zeaxanthin 4-ketolase: SynWH8101_1309.
  Zeaxanthin => Adonixanthin. Zeaxanthin + 2 Reduced acceptor + 2 Oxygen <=> Adonixanthin + 2 Acceptor + 3 H2O (R07571, EC 1.14.99.64). Catalysed by beta-carotene/zeaxanthin 4-ketolase: SynWH8101_1309.
  beta-Cryptoxanthin => 3'-Hydroxyechinenone. beta-Cryptoxanthin + 2 Reduced acceptor + 2 Oxygen <=> 3'-Hydroxyechinenone + 2 Acceptor + 3 H2O (R07564, EC 1.14.99.63). Catalysed by beta-carotene/zeaxanthin 4-ketolase: SynWH8101_1309.
  beta-Cryptoxanthin => 3-Hydroxyechinenone. beta-Cryptoxanthin + 2 Reduced acceptor + 2 Oxygen <=> 3-Hydroxyechinenone + 2 Acceptor + 3 H2O (R07565, EC 1.14.99.64). Catalysed by beta-carotene/zeaxanthin 4-ketolase: SynWH8101_1309.
